Kmarx_batch (ecModels, model): Transport (part 7 of 7)
Organism: ecModel_batch of arx
1070 reactions and 316 genes.
The model file names no subsystems; reactions are grouped by the subsystem or pathway that their identifiers have in BiGG, VMH, KEGG or MetaCyc, so a group may be only a fragment of its pathway.

- H+ [cytoplasm] + spermidine [extracellular] -> H+ [extracellular] + spermidine [cytoplasm]. antiport: H+, spermidine [e]<=>[c] (reversible), encoded by DTR1 or QDR3 or TPO1 or TPO3 or TPO5.
- H+ [extracellular] + spermine [extracellular] -> H+ [cytoplasm] + spermine [cytoplasm]. symport: spermine, H+ [e]=>[c], encoded by AGP1 or AGP2 or AVT2 or AVT3 or AVT4 or AVT6 or AVT7 or BAP3 or BIO5 or BIO5 or BIO5 or CAN1 or DIP5 or GAP1 or GNP1 or HIP1 or HNM1 or LYP1 or MUP1 or PUT4 or PUT4 or SAM3 or SSY1 or SSY1 or TAT2 or TPO5 or UGA4 or UGA4 or UGA4.
- H+ [extracellular] + spermine [cytoplasm] -> H+ [cytoplasm] + spermine [extracellular]. antiport: spermine, H+ [e]<=>[c] (reversible), encoded by DTR1 or QDR3 or TPO1 or TPO3 or TPO5.
- H+ [cytoplasm] + spermine [extracellular] -> H+ [extracellular] + spermine [cytoplasm]. antiport: spermine, H+ [e]<=>[c], encoded by DTR1 or QDR3 or TPO1 or TPO3 or TPO5.
- H+ [extracellular] + uridine [extracellular] -> H+ [cytoplasm] + uridine [cytoplasm]. symport: uridine, H+ [e]=>[c], encoded by FUI1 or FUR4 or THI72 or THI72 or THI72.
- uridine [cytoplasm] -> uridine [extracellular]. diffusion: uridine [e]<=>[c] (reversible), encoded by FUN26.
- uridine [extracellular] -> uridine [cytoplasm]. diffusion: uridine [e]<=>[c], encoded by FUN26.
- (R)-carnitine [cytoplasm] + H+ [mitochondrion] -> (R)-carnitine [mitochondrion] + H+ [cytoplasm]. antiport: (R)-carnitine vs H+ [c]<=>[m], encoded by AAC or FLX1 or KLMA_80106 or MRS4 or OAC1 or ODC2 or PET8 or TPC1 or YIA6 or mcfL.
- (R)-carnitine [mitochondrion] + H+ [cytoplasm] -> (R)-carnitine [cytoplasm] + H+ [mitochondrion]. antiport: (R)-carnitine vs H+ [c]<=>[m] (reversible), encoded by AAC or FLX1 or KLMA_80106 or MRS4 or OAC1 or ODC2 or PET8 or TPC1 or YIA6 or mcfL.
- (R)-carnitine [cytoplasm] -> (R)-carnitine [extracellular]. diffusion: (R)-carnitine [e]<=>[c] (reversible), encoded by GRP78 or KLMA_60040 or SSA2 or SSA3 or SSB or SSC1 or SSQ1.
- (R)-carnitine [extracellular] -> (R)-carnitine [cytoplasm]. diffusion: (R)-carnitine [e]<=>[c], encoded by GRP78 or KLMA_60040 or SSA2 or SSA3 or SSB or SSC1 or SSQ1.
- 2-oxoadipic acid [cytoplasm] + H+ [mitochondrion] -> 2-oxoadipic acid [mitochondrion] + H+ [cytoplasm]. antiport: 2-oxoadipic acid vs H+ [c]<=>[m], encoded by AAC or FLX1 or MRS4 or OAC1 or ODC2 or PET8 or TPC1 or mcfL.
- 2-oxoadipic acid [mitochondrion] + H+ [cytoplasm] -> 2-oxoadipic acid [cytoplasm] + H+ [mitochondrion]. antiport: 2-oxoadipic acid vs H+ [c]<=>[m] (reversible), encoded by AAC or FLX1 or MRS4 or OAC1 or ODC2 or PET8 or TPC1 or mcfL.
- acetate [cytoplasm] + H+ [extracellular] -> acetate [extracellular] + H+ [cytoplasm]. antiport: acetate vs H+ [c]<=>[e], encoded by ARN1 or ARN2 or ARN2 or ARN2 or GEX1 or SIT1 or VBA1 or fnx1 or fnx1.
- acetate [extracellular] -> acetate [cytoplasm]. diffusion: acetate [e]<=>[c], encoded by ADY2 or ADY2 or ADY2 or ATO2 or ATO3 or GRP78 or KLMA_60040 or MCH1 or SSA2 or SSA3 or SSB or SSC1 or SSQ1.
- acetate [cytoplasm] -> acetate [mitochondrion]. diffusion: acetate [c]<=>[m], encoded by KLMA_60040.
- acetate [mitochondrion] -> acetate [cytoplasm]. diffusion: acetate [m]=>[c], encoded by QCR9.
- acetate [cytoplasm] -> acetate [extracellular]. diffusion: acetate [e]<=>[c] (reversible), encoded by ADY2 or ADY2 or ADY2 or ATO2 or ATO3 or GRP78 or KLMA_60040 or MCH1 or SSA2 or SSA3 or SSB or SSC1 or SSQ1.
- acetate [extracellular] + H+ [cytoplasm] -> acetate [cytoplasm] + H+ [extracellular]. antiport: acetate vs H+ [c]<=>[e] (reversible), encoded by ARN1 or ARN2 or ARN2 or ARN2 or GEX1 or SIT1 or VBA1 or fnx1 or fnx1.
- CDP [mitochondrion] + CTP [cytoplasm] -> CDP [cytoplasm] + CTP [mitochondrion]. antiport: CDP vs CTP [m]<=>[c], encoded by FLX1 or OAC1 or PMP47A or YIA6 or mcfL.
- CDP [cytoplasm] + CTP [mitochondrion] -> CDP [mitochondrion] + CTP [cytoplasm]. antiport: CDP vs CTP [m]<=>[c] (reversible), encoded by FLX1 or OAC1 or PMP47A or YIA6 or mcfL.
- CTP [mitochondrion] + H+ [mitochondrion] + phosphatidate [mitochondrion] + 3.1141e-05 prot_W0TFG2 [cytoplasm] -> CDP-diacylglycerol [mitochondrion] + diphosphate [mitochondrion]. CTP:phosphatidate cytidyltransferase (No1), encoded by CDS1.
- dTDP [mitochondrion] + dTTP [cytoplasm] -> dTDP [cytoplasm] + dTTP [mitochondrion]. antiport: dTDP vs dTTP [m]<=>[c], encoded by FLX1 or OAC1 or PMP47A or YIA6 or mcfL.
- dTDP [cytoplasm] + dTTP [extracellular] -> dTDP [extracellular] + dTTP [cytoplasm]. antiport: dTTP vs dTDP [e]<=>[c], encoded by FLX1 or OAC1 or PMP47A or mcfL.
- dTDP [extracellular] + dTTP [cytoplasm] -> dTDP [cytoplasm] + dTTP [extracellular]. antiport: dTTP vs dTDP [e]<=>[c] (reversible), encoded by FLX1 or OAC1 or PMP47A or mcfL.
- dTDP [cytoplasm] + dTTP [mitochondrion] -> dTDP [mitochondrion] + dTTP [cytoplasm]. antiport: dTDP vs dTTP [m]<=>[c] (reversible), encoded by FLX1 or OAC1 or PMP47A or YIA6 or mcfL.
- dTMP [extracellular] + dTTP [cytoplasm] -> dTMP [cytoplasm] + dTTP [extracellular]. antiport: dTTP vs dTMP [e]<=>[c] (reversible), encoded by FLX1 or OAC1 or PMP47A or mcfL.
- dTMP [cytoplasm] + dTTP [extracellular] -> dTMP [extracellular] + dTTP [cytoplasm]. antiport: dTTP vs dTMP [e]<=>[c], encoded by FLX1 or OAC1 or PMP47A or mcfL.
- ATP [mitochondrion] + dTDP [mitochondrion] + H+ [mitochondrion] + 2.0886e-05 prot_W0T4F5 [cytoplasm] -> ADP [mitochondrion] + dTTP [mitochondrion]. ATP:dTDP phosphotransferase (No1), encoded by NDK1.
- folate [cytoplasm] + H+ [extracellular] -> folate [extracellular] + H+ [cytoplasm]. antiport: folate vs H+ [e]<=>[c], encoded by AAC or FLX1 or KLMA_80106 or MRS4 or OAC1 or ODC2 or PET8 or PMP47A or TPC1 or mcfL.
- folate [extracellular] + H+ [cytoplasm] -> folate [cytoplasm] + H+ [extracellular]. antiport: folate vs H+ [e]<=>[c] (reversible), encoded by AAC or FLX1 or KLMA_80106 or MRS4 or OAC1 or ODC2 or PET8 or PMP47A or TPC1 or mcfL.
- H+ [extracellular] + L-homoserine [cytoplasm] -> H+ [cytoplasm] + L-homoserine [extracellular]. antiport: H+ vs L-homoserine [e]<=>[c], encoded by AQR1 or DTR1 or QDR3.
- H+ [cytoplasm] + L-homoserine [extracellular] -> H+ [extracellular] + L-homoserine [cytoplasm]. antiport: H+ vs L-homoserine [e]<=>[c] (reversible), encoded by AQR1 or DTR1 or QDR3.
- H+ [extracellular] + linoleate [cytoplasm] -> H+ [cytoplasm] + linoleate [extracellular]. antiport: H+ vs linoleate [e]<=>[c], encoded by fnx1 or fnx1.
- H+ [cytoplasm] + linoleate [extracellular] -> H+ [extracellular] + linoleate [cytoplasm]. antiport: H+ vs linoleate [e]<=>[c] (reversible), encoded by fnx1 or fnx1.
- linoleate [cytoplasm] -> linoleate [mitochondrion]. diffusion: linoleate [c]<=>[m], encoded by KLMA_60040.
- linoleate [mitochondrion] -> linoleate [cytoplasm]. diffusion: linoleate [m]=>[c], encoded by QCR9.
- H+ [mitochondrion] + O-acetylcarnitine [cytoplasm] -> H+ [cytoplasm] + O-acetylcarnitine [mitochondrion]. antiport: H+ vs O-acetylcarnitine [c]<=>[m], encoded by AAC or FLX1 or KLMA_80106 or MRS4 or OAC1 or ODC2 or PET8 or TPC1 or YIA6 or mcfL.
- H+ [cytoplasm] + O-acetylcarnitine [mitochondrion] -> H+ [mitochondrion] + O-acetylcarnitine [cytoplasm]. antiport: H+ vs O-acetylcarnitine [c]<=>[m] (reversible), encoded by AAC or FLX1 or KLMA_80106 or MRS4 or OAC1 or ODC2 or PET8 or TPC1 or YIA6 or mcfL.
- H+ [extracellular] + oleate [cytoplasm] -> H+ [cytoplasm] + oleate [extracellular]. antiport: H+ vs oleate [e]<=>[c], encoded by fnx1 or fnx1.
- H+ [cytoplasm] + oleate [extracellular] -> H+ [extracellular] + oleate [cytoplasm]. antiport: H+ vs oleate [e]<=>[c] (reversible), encoded by fnx1 or fnx1.
- oleate [cytoplasm] -> oleate [mitochondrion]. diffusion: oleate [m]<=>[c] (reversible), encoded by NCE102.
- oleate [mitochondrion] -> oleate [cytoplasm]. diffusion: oleate [m]<=>[c], encoded by NCE102.
- H+ [extracellular] + palmitoleate [cytoplasm] -> H+ [cytoplasm] + palmitoleate [extracellular]. antiport: H+ vs palmitoleate [e]<=>[c], encoded by fnx1 or fnx1.
- H+ [cytoplasm] + palmitoleate [extracellular] -> H+ [extracellular] + palmitoleate [cytoplasm]. antiport: H+ vs palmitoleate [e]<=>[c] (reversible), encoded by fnx1 or fnx1.
- palmitoleate [cytoplasm] -> palmitoleate [mitochondrion]. diffusion: palmitoleate [m]<=>[c] (reversible), encoded by NCE102.
- palmitoleate [mitochondrion] -> palmitoleate [cytoplasm]. diffusion: palmitoleate [m]<=>[c], encoded by NCE102.
- (R,R)-2,3-butanediol [cytoplasm] -> (R,R)-2,3-butanediol [extracellular]. diffusion: (R,R)-2,3-butanediol[c]<=>[e], no gene assigned.
- (R,R)-2,3-butanediol [extracellular] -> (R,R)-2,3-butanediol [cytoplasm]. diffusion: (R,R)-2,3-butanediol[c]<=>[e] (reversible), no gene assigned.
- (R)-lactate [mitochondrion] -> (R)-lactate [cytoplasm]. diffusion: (R)-lactate [e]<=>[c], encoded by GRP78 or KLMA_60040 or MCH1 or SSA2 or SSA3 or SSB or SSC1 or SSQ1.
- (R)-lactate [cytoplasm] -> (R)-lactate [extracellular]. diffusion: (R)-lactate [e]<=>[c], encoded by GRP78 or KLMA_60040 or MCH1 or SSA2 or SSA3 or SSB or SSC1 or SSQ1.
- (R)-lactate [extracellular] -> (R)-lactate [cytoplasm]. diffusion: (R)-lactate [e]<=>[c] (reversible), encoded by GRP78 or KLMA_60040 or MCH1 or SSA2 or SSA3 or SSB or SSC1 or SSQ1.
- (R)-lactate [cytoplasm] -> (R)-lactate [mitochondrion]. diffusion: (R)-lactate [e]<=>[c] (reversible), encoded by GRP78 or KLMA_60040 or MCH1 or SSA2 or SSA3 or SSB or SSC1 or SSQ1.
- (R)-mevalonate [extracellular] -> (R)-mevalonate [cytoplasm]. diffusion: (R)-mevalonate[e]<=>[c], no gene assigned.
- (R)-mevalonate [cytoplasm] -> (R)-mevalonate [extracellular]. diffusion: (R)-mevalonate[e]<=>[c] (reversible), no gene assigned.
- (S)-lactate [mitochondrion] -> (S)-lactate [cytoplasm]. diffusion: (S)-lactate [e]<=>[c], encoded by GRP78 or KLMA_60040 or MCH1 or SSA2 or SSA3 or SSB or SSC1 or SSQ1.
- (S)-lactate [cytoplasm] -> (S)-lactate [extracellular]. diffusion: (S)-lactate [e]<=>[c], encoded by GRP78 or KLMA_60040 or MCH1 or SSA2 or SSA3 or SSB or SSC1 or SSQ1.
- (S)-lactate [extracellular] -> (S)-lactate [cytoplasm]. diffusion: (S)-lactate [e]<=>[c] (reversible), encoded by GRP78 or KLMA_60040 or MCH1 or SSA2 or SSA3 or SSB or SSC1 or SSQ1.
- (S)-lactate [cytoplasm] -> (S)-lactate [mitochondrion]. diffusion: (S)-lactate [e]<=>[c] (reversible), encoded by GRP78 or KLMA_60040 or MCH1 or SSA2 or SSA3 or SSB or SSC1 or SSQ1.
- 14-demethyllanosterol [extracellular] -> 14-demethyllanosterol [cytoplasm]. diffusion: 14-demethyllanosterol[e]<=>[c], no gene assigned.
- 14-demethyllanosterol [cytoplasm] -> 14-demethyllanosterol [extracellular]. diffusion: 14-demethyllanosterol[e]<=>[c] (reversible), no gene assigned.
- 2-methylcitrate [mitochondrion] -> 2-methylcitrate [cytoplasm]. diffusion: 2-methylcitrate [m]<=>[c], encoded by KLMA_60040.
- 2-methylcitrate [cytoplasm] -> 2-methylcitrate [mitochondrion]. diffusion: 2-methylcitrate [m]<=>[c] (reversible), encoded by KLMA_60040.
- 2-phenylethanol [extracellular] -> 2-phenylethanol [cytoplasm]. diffusion: 2-phenylethanol [e]<=>[c], no gene assigned.
- 2-phenylethanol [cytoplasm] -> 2-phenylethanol [extracellular]. diffusion: 2-phenylethanol [e]<=>[c] (reversible), no gene assigned.
- 2-phenylethanol [cytoplasm] -> 2-phenylethanol [mitochondrion]. diffusion: 2-phenylethanol [m]<=>[c] (reversible), no gene assigned.
- 2-phenylethanol [mitochondrion] -> 2-phenylethanol [cytoplasm]. diffusion: 2-phenylethanol [m]<=>[c], no gene assigned.
- 2'-deoxyadenosine [extracellular] -> 2'-deoxyadenosine [cytoplasm]. diffusion: 2'-deoxyadenosine [e]<=>[c], encoded by FUN26.
- 2'-deoxyadenosine [cytoplasm] -> 2'-deoxyadenosine [extracellular]. diffusion: 2'-deoxyadenosine [e]<=>[c] (reversible), encoded by FUN26.
- 2'-deoxyguanosine [extracellular] -> 2'-deoxyguanosine [cytoplasm]. diffusion: 2'-deoxyguanosine [e]<=>[c], encoded by FUN26.
- 2'-deoxyguanosine [cytoplasm] -> 2'-deoxyguanosine [extracellular]. diffusion: 2'-deoxyguanosine [e]<=>[c] (reversible), encoded by FUN26.
- 2'-deoxyinosine [extracellular] -> 2'-deoxyinosine [cytoplasm]. diffusion: 2'-deoxyinosine [e]<=>[c], encoded by FUN26.
- 2'-deoxyinosine [cytoplasm] -> 2'-deoxyinosine [extracellular]. diffusion: 2'-deoxyinosine [e]<=>[c] (reversible), encoded by FUN26.
- 2'-deoxyuridine [extracellular] -> 2'-deoxyuridine [cytoplasm]. diffusion: 2'-deoxyuridine [e]<=>[c], encoded by FUN26.
- 2'-deoxyuridine [cytoplasm] -> 2'-deoxyuridine [extracellular]. diffusion: 2'-deoxyuridine [e]<=>[c] (reversible), encoded by FUN26.
- 3-methoxy-4-hydroxymandelate [mitochondrion] -> 3-methoxy-4-hydroxymandelate [cytoplasm]. diffusion: 3-methoxy-4-hydroxymandelate [m]=>[c], encoded by QCR9.
- 3-methoxy-4-hydroxymandelate [cytoplasm] -> 3-methoxy-4-hydroxymandelate [mitochondrion]. diffusion: 3-methoxy-4-hydroxymandelate[ [c]<=>[m], encoded by KLMA_60040.
- 3-methylbutanal [cytoplasm] -> 3-methylbutanal [extracellular]. diffusion: 3-methylbutanal[c]<=>[e], no gene assigned.
- 3-methylbutanal [extracellular] -> 3-methylbutanal [cytoplasm]. diffusion: 3-methylbutanal[c]<=>[e] (reversible), no gene assigned.
- 3-methylbutanal [cytoplasm] -> 3-methylbutanal [mitochondrion]. diffusion: 3-methylbutanal[c]<=>[m], no gene assigned.
- 3-methylbutanal [mitochondrion] -> 3-methylbutanal [cytoplasm]. diffusion: 3-methylbutanal[c]<=>[m] (reversible), no gene assigned.
- 3,4-dihydroxyphenylacetate [cytoplasm] -> 3,4-dihydroxyphenylacetate [mitochondrion]. diffusion: 3,4-dihydroxyphenylacetate [c]<=>[m], encoded by KLMA_60040.
- 3,4-dihydroxyphenylacetate [mitochondrion] -> 3,4-dihydroxyphenylacetate [cytoplasm]. diffusion: 3,4-dihydroxyphenylacetate [m]=>[c], encoded by QCR9.
- 5-formyltetrahydrofolic acid [extracellular] -> 5-formyltetrahydrofolic acid [cytoplasm]. diffusion: 5-formyltetrahydrofolic acid[e]<=>[c], no gene assigned.
- 5-formyltetrahydrofolic acid [cytoplasm] -> 5-formyltetrahydrofolic acid [extracellular]. diffusion: 5-formyltetrahydrofolic acid[e]<=>[c] (reversible), no gene assigned.
- 7,8-diaminononanoate [extracellular] -> 7,8-diaminononanoate [cytoplasm]. diffusion: 7,8-diaminononanoate[e]<=>[c], no gene assigned.
- 7,8-diaminononanoate [cytoplasm] -> 7,8-diaminononanoate [extracellular]. diffusion: 7,8-diaminononanoate[e]<=>[c] (reversible), no gene assigned.
- 9H-xanthine [extracellular] -> 9H-xanthine [cytoplasm]. diffusion: 9H-xanthine[e]<=>[c], no gene assigned.
- 9H-xanthine [cytoplasm] -> 9H-xanthine [extracellular]. diffusion: 9H-xanthine[e]<=>[c] (reversible), no gene assigned.
- acetaldehyde [extracellular] -> acetaldehyde [cytoplasm]. diffusion: acetaldehyde[e]<=>[c], no gene assigned.
- acetaldehyde [cytoplasm] -> acetaldehyde [extracellular]. diffusion: acetaldehyde[e]<=>[c] (reversible), no gene assigned.
- acetaldehyde [cytoplasm] -> acetaldehyde [mitochondrion]. diffusion: acetaldehyde[m]<=>[c] (reversible), no gene assigned.
- acetaldehyde [mitochondrion] -> acetaldehyde [cytoplasm]. diffusion: acetaldehyde[m]<=>[c], no gene assigned.
- adenosine 3',5'-bismonophosphate [extracellular] -> adenosine 3',5'-bismonophosphate [cytoplasm]. diffusion: adenosine 3',5'-bismonophosphate [e]<=>[c], encoded by FUN26.
- adenosine 3',5'-bismonophosphate [cytoplasm] -> adenosine 3',5'-bismonophosphate [extracellular]. diffusion: adenosine 3',5'-bismonophosphate [e]<=>[c] (reversible), encoded by FUN26.
- alpha-D-glucosamine 6-phosphate [extracellular] -> alpha-D-glucosamine 6-phosphate [cytoplasm]. diffusion: alpha-D-glucosamine 6-phosphate[e]<=>[c], no gene assigned.
- alpha-D-glucosamine 6-phosphate [cytoplasm] -> alpha-D-glucosamine 6-phosphate [extracellular]. diffusion: alpha-D-glucosamine 6-phosphate[e]<=>[c] (reversible), no gene assigned.
- ascorbate [cytoplasm] -> ascorbate [extracellular]. diffusion: ascorbate [e]<=>[c], encoded by GRP78 or KLMA_60040 or SSA2 or SSA3 or SSB or SSC1 or SSQ1.
- ascorbate [extracellular] -> ascorbate [cytoplasm]. diffusion: ascorbate [e]<=>[c] (reversible), encoded by GRP78 or KLMA_60040 or SSA2 or SSA3 or SSB or SSC1 or SSQ1.
- beta-D-glucose 6-phosphate [cytoplasm] -> beta-D-glucose 6-phosphate [extracellular]. diffusion: beta-D-glucose 6-phosphate [e]<=>[c], encoded by GRP78 or KLMA_60040 or SSA2 or SSA3 or SSB or SSC1 or SSQ1.
- beta-D-glucose 6-phosphate [extracellular] -> beta-D-glucose 6-phosphate [cytoplasm]. diffusion: beta-D-glucose 6-phosphate [e]<=>[c] (reversible), encoded by GRP78 or KLMA_60040 or SSA2 or SSA3 or SSB or SSC1 or SSQ1.
- butanoyl-CoA [cytoplasm] -> butanoyl-CoA [mitochondrion]. diffusion: butanoyl-CoA [c]<=>[m], no gene assigned.
- butanoyl-CoA [mitochondrion] -> butanoyl-CoA [cytoplasm]. diffusion: butanoyl-CoA [c]<=>[m] (reversible), no gene assigned.
- butyrate [extracellular] -> butyrate [cytoplasm]. diffusion: butyrate[e]<=>[c], no gene assigned.
- butyrate [cytoplasm] -> butyrate [extracellular]. diffusion: butyrate[e]<=>[c] (reversible), no gene assigned.
- cytidine [extracellular] -> cytidine [cytoplasm]. diffusion: cytidine [e]<=>[c], encoded by FUN26.
- cytidine [cytoplasm] -> cytidine [extracellular]. diffusion: cytidine [e]<=>[c] (reversible), encoded by FUN26.
- deoxycytidine [extracellular] -> deoxycytidine [cytoplasm]. diffusion: deoxycytidine [e]<=>[c], encoded by FUN26.
- deoxycytidine [cytoplasm] -> deoxycytidine [extracellular]. diffusion: deoxycytidine [e]<=>[c] (reversible), encoded by FUN26.
- fecosterol [cytoplasm] -> fecosterol [endoplasmic Reticulum]. diffusion: fecosterol [c]<=>[r], no gene assigned.
- fecosterol [endoplasmic Reticulum] -> fecosterol [cytoplasm]. diffusion: fecosterol [c]<=>[r] (reversible), no gene assigned.
- G00006 [cytoplasm] -> G00006 [endoplasmic Reticulum]. diffusion: G00006 [c]<=>[r], no gene assigned.
- G00006 [endoplasmic Reticulum] -> G00006 [cytoplasm]. diffusion: G00006 [c]<=>[r] (reversible), no gene assigned.
- G00006 [endoplasmic Reticulum] + G10617 [endoplasmic Reticulum] + 5.848e-07 prot_W0TH32 [cytoplasm] -> G10595 [endoplasmic Reticulum] + G10622 [endoplasmic Reticulum]. G00006[r]+G10617[r]<=>G10595[r]+G10622[r] (No1), encoded by ALG3.
- G10595 [endoplasmic Reticulum] + G10617 [endoplasmic Reticulum] + 5.848e-07 prot_W0TDV8 [cytoplasm] -> G10596 [endoplasmic Reticulum] + G10622 [endoplasmic Reticulum]. G10595[r]+G10617[r]<=>G10596[r]+G10622[r] (No1), encoded by ALG9.
- G10596 [endoplasmic Reticulum] + G10617 [endoplasmic Reticulum] + 5.848e-07 prot_W0TEI0 [cytoplasm] -> G10597 [endoplasmic Reticulum] + G10622 [endoplasmic Reticulum]. G10596[r]+G10617[r]<=>G10597[r]+G10622[r] (No1), encoded by ALG12.
- G10597 [endoplasmic Reticulum] + G10617 [endoplasmic Reticulum] + 5.848e-07 prot_W0TDV8 [cytoplasm] -> G00007 [endoplasmic Reticulum] + G10622 [endoplasmic Reticulum]. G10597[r]+G10617[r]<=>G00007[r]+G10622[r] (No1), encoded by ALG9.
- G00007 [endoplasmic Reticulum] + G10622 [endoplasmic Reticulum] + 5.848e-07 prot_W0TDV8 [cytoplasm] -> G10597 [endoplasmic Reticulum] + G10617 [endoplasmic Reticulum]. G10597[r]+G10617[r]<=>G00007[r]+G10622[r] (reversible) (No1), encoded by ALG9.
- G10597 [endoplasmic Reticulum] + G10622 [endoplasmic Reticulum] + 5.848e-07 prot_W0TEI0 [cytoplasm] -> G10596 [endoplasmic Reticulum] + G10617 [endoplasmic Reticulum]. G10596[r]+G10617[r]<=>G10597[r]+G10622[r] (reversible) (No1), encoded by ALG12.
- G10596 [endoplasmic Reticulum] + G10622 [endoplasmic Reticulum] + 5.848e-07 prot_W0TDV8 [cytoplasm] -> G10595 [endoplasmic Reticulum] + G10617 [endoplasmic Reticulum]. G10595[r]+G10617[r]<=>G10596[r]+G10622[r] (reversible) (No1), encoded by ALG9.
- G10595 [endoplasmic Reticulum] + G10622 [endoplasmic Reticulum] + 5.848e-07 prot_W0TH32 [cytoplasm] -> G00006 [endoplasmic Reticulum] + G10617 [endoplasmic Reticulum]. G00006[r]+G10617[r]<=>G10595[r]+G10622[r] (reversible) (No1), encoded by ALG3.
- G10617 [endoplasmic Reticulum] -> G10617 [cytoplasm]. diffusion: G10617 [c]<=>[r] (reversible), no gene assigned.
- G10617 [cytoplasm] -> G10617 [endoplasmic Reticulum]. diffusion: G10617 [c]<=>[r], no gene assigned.
- 6-O-{alpha-D-mannosyl-(1->6)-2-O-[(2-aminoethyl)phosphoryl]-alpha-D-mannosyl-(1->4)-alpha-D-glucosaminyl}-O-acyl-1-phosphatidyl-1D-myo-inositol [endoplasmic Reticulum] + G10617 [endoplasmic Reticulum] + 5.848e-07 prot_W0TD86 [cytoplasm] -> 6-O-{alpha-D-mannosyl-(1->2)-alpha-D-mannosyl-(1->6)-2-O-[(2-aminoethyl)phosphoryl]-alpha-D-mannosyl-(1->4)-alpha-D-glucosaminyl}-O-acyl-1-phosphatidyl-1D-myo-inositol [endoplasmic Reticulum] + G10622 [endoplasmic Reticulum]. 6-O-{alpha-D-mannosyl-(1->6)-2-O-[(2-aminoethyl)phosphoryl]-alpha-D-mannosyl-(1->4)-alpha-D-glucosaminyl}-O-acyl-1-phosphatidyl-1D-myo-inositol[r]+G10617[r]=>6-O-{alpha-D-mannosyl-(1->2)-alpha-D-mannosyl-(1->6)-2-O-[(2-aminoethyl)phosphoryl]-alpha-D-mannosyl-(1->4)-alpha-D-glucosaminyl}-O-acyl-1-phosphatidyl-1D-myo-inositol[r]+G10622[r] (No1), encoded by GPI10.
- 6-O-{alpha-D-mannosyl-(1->2)-alpha-D-mannosyl-(1->6)-2-O-[(2-aminoethyl)phosphoryl]-alpha-D-mannosyl-(1->4)-alpha-D-glucosaminyl}-O-acyl-1-phosphatidyl-1D-myo-inositol [endoplasmic Reticulum] + G10617 [endoplasmic Reticulum] + 5.848e-07 prot_W0T536 [cytoplasm] -> G00140 [endoplasmic Reticulum] + G10622 [endoplasmic Reticulum]. 6-O-{alpha-D-mannosyl-(1->2)-alpha-D-mannosyl-(1->6)-2-O-[(2-aminoethyl)phosphoryl]-alpha-D-mannosyl-(1->4)-alpha-D-glucosaminyl}-O-acyl-1-phosphatidyl-1D-myo-inositol[r]+G10617[r]=>G00140[r]+G10622[r] (No1), encoded by SMP3.
- G10599 [endoplasmic Reticulum] + G10622 [endoplasmic Reticulum] + 5.848e-07 prot_W0TBT7 [cytoplasm] -> G10598 [endoplasmic Reticulum] + G10618 [endoplasmic Reticulum]. G10598[r]+G10618[r]<=>G10599[r]+G10622[r] (reversible) (No1), encoded by ALG8.
- G10598 [endoplasmic Reticulum] + G10618 [endoplasmic Reticulum] + 5.848e-07 prot_W0TBT7 [cytoplasm] -> G10599 [endoplasmic Reticulum] + G10622 [endoplasmic Reticulum]. G10598[r]+G10618[r]<=>G10599[r]+G10622[r] (No1), encoded by ALG8.
- 6-O-{2-O-[(2-aminoethyl)phosphoryl]-alpha-D-mannosyl-(1->4)-alpha-D-glucosaminyl}-O-acyl-1-phosphatidyl-1D-myo-inositol [endoplasmic Reticulum] + G10617 [endoplasmic Reticulum] + 5.848e-07 prot_W0TH21 [cytoplasm] -> 6-O-{alpha-D-mannosyl-(1->6)-2-O-[(2-aminoethyl)phosphoryl]-alpha-D-mannosyl-(1->4)-alpha-D-glucosaminyl}-O-acyl-1-phosphatidyl-1D-myo-inositol [endoplasmic Reticulum] + G10622 [endoplasmic Reticulum]. 6-O-{2-O-[(2-aminoethyl)phosphoryl]-alpha-D-mannosyl-(1->4)-alpha-D-glucosaminyl}-O-acyl-1-phosphatidyl-1D-myo-inositol[r]+G10617[r]=>6-O-{alpha-D-mannosyl-(1->6)-2-O-[(2-aminoethyl)phosphoryl]-alpha-D-mannosyl-(1->4)-alpha-D-glucosaminyl}-O-acyl-1-phosphatidyl-1D-myo-inositol[r]+G10622[r] (No1), encoded by GPI18.
- G00009 [cytoplasm] -> G00009 [endoplasmic Reticulum]. diffusion: G00009 [c]<=>[r], no gene assigned.
- G00009 [endoplasmic Reticulum] -> G00009 [cytoplasm]. diffusion: G00009 [c]<=>[r] (reversible), no gene assigned.
- glycolaldehyde [extracellular] -> glycolaldehyde [cytoplasm]. diffusion: glycolaldehyde [e]<=>[c], no gene assigned.
- glycolaldehyde [cytoplasm] -> glycolaldehyde [extracellular]. diffusion: glycolaldehyde [e]<=>[c] (reversible), no gene assigned.
- glyoxylate [cytoplasm] -> glyoxylate [extracellular]. diffusion: glyoxylate[c]<=>[e], no gene assigned.
- glyoxylate [extracellular] -> glyoxylate [cytoplasm]. diffusion: glyoxylate[c]<=>[e] (reversible), no gene assigned.
- guanosine [extracellular] -> guanosine [cytoplasm]. diffusion: guanosine [e]<=>[c], encoded by FUN26.
- guanosine [cytoplasm] -> guanosine [extracellular]. diffusion: guanosine [e]<=>[c] (reversible), encoded by FUN26.
- homoisocitrate [mitochondrion] -> homoisocitrate [cytoplasm]. diffusion: homoisocitrate [m]<=>[c], encoded by KLMA_60040.
- homoisocitrate [cytoplasm] -> homoisocitrate [mitochondrion]. diffusion: homoisocitrate [m]<=>[c] (reversible), encoded by KLMA_60040.
- homoisocitrate [mitochondrion] + 0.00011111 prot_W0T899 [cytoplasm] -> but-1-ene-1,2,4-tricarboxylic acid [mitochondrion] + H2O [mitochondrion]. Homoisocitrate hydro-lyase (No1), encoded by LYS4.
- but-1-ene-1,2,4-tricarboxylic acid [mitochondrion] + H2O [mitochondrion] + 0.00011111 prot_W0T899 [cytoplasm] -> homocitrate [mitochondrion]. 2-Hydroxybutane-1,2,4-tricarboxylate hydro-lyase (reversible) (No1), encoded by LYS4.
- homocitrate [mitochondrion] + 0.00011111 prot_W0T899 [cytoplasm] -> but-1-ene-1,2,4-tricarboxylic acid [mitochondrion] + H2O [mitochondrion]. 2-Hydroxybutane-1,2,4-tricarboxylate hydro-lyase (No1), encoded by LYS4.
- but-1-ene-1,2,4-tricarboxylic acid [mitochondrion] + H2O [mitochondrion] + 0.00011111 prot_W0T899 [cytoplasm] -> homoisocitrate [mitochondrion]. Homoisocitrate hydro-lyase (reversible) (No1), encoded by LYS4.
- inosine [extracellular] -> inosine [cytoplasm]. diffusion: inosine [e]<=>[c], encoded by FUN26.
- inosine [cytoplasm] -> inosine [extracellular]. diffusion: inosine [e]<=>[c] (reversible), encoded by FUN26.
- isoamyl acetate [cytoplasm] -> isoamyl acetate [extracellular]. diffusion: isoamyl acetate[c]<=>[e], no gene assigned.
- isoamyl acetate [extracellular] -> isoamyl acetate [cytoplasm]. diffusion: isoamyl acetate[c]<=>[e] (reversible), no gene assigned.
- isobutyraldehyde [cytoplasm] -> isobutyraldehyde [extracellular]. diffusion: isobutyraldehyde [c]<=>[e], no gene assigned.
- isobutyraldehyde [extracellular] -> isobutyraldehyde [cytoplasm]. diffusion: isobutyraldehyde [c]<=>[e] (reversible), no gene assigned.
- L-arabinitol [extracellular] -> L-arabinitol [cytoplasm]. diffusion: L-arabinitol[e]<=>[c], no gene assigned.
- L-arabinitol [cytoplasm] -> L-arabinitol [extracellular]. diffusion: L-arabinitol[e]<=>[c] (reversible), no gene assigned.
- L-glucitol [extracellular] -> L-glucitol [cytoplasm]. diffusion: L-glucitol[e]<=>[c], no gene assigned.
- L-glucitol [cytoplasm] -> L-glucitol [extracellular]. diffusion: L-glucitol[e]<=>[c] (reversible), no gene assigned.
- L-sorbose [extracellular] -> L-sorbose [cytoplasm]. diffusion: L-sorbose[e]<=>[c], no gene assigned.
- L-sorbose [cytoplasm] -> L-sorbose [extracellular]. diffusion: L-sorbose[e]<=>[c] (reversible), no gene assigned.
- NADP(+) [cytoplasm] -> NADP(+) [endoplasmic Reticulum]. diffusion: NADP(+) [c]<=>[r], no gene assigned.
- NADP(+) [endoplasmic Reticulum] -> NADP(+) [cytoplasm]. diffusion: NADP(+) [c]<=>[r] (reversible), no gene assigned.
- phenylacetaldehyde [cytoplasm] -> phenylacetaldehyde [extracellular]. diffusion: phenylacetaldehyde[c]<=>[e], no gene assigned.
- phenylacetaldehyde [extracellular] -> phenylacetaldehyde [cytoplasm]. diffusion: phenylacetaldehyde[c]<=>[e] (reversible), no gene assigned.
- phosphatidate [mitochondrion] -> phosphatidate [cytoplasm]. diffusion: phosphatidate [m]<=>[c], no gene assigned.
- phosphatidate [cytoplasm] -> phosphatidate [mitochondrion]. diffusion: phosphatidate [m]<=>[c] (reversible), no gene assigned.
- protein asparagine [cytoplasm] -> protein asparagine [endoplasmic Reticulum]. diffusion: protein asparagine [c]<=>[r], no gene assigned.
- protein asparagine [endoplasmic Reticulum] -> protein asparagine [cytoplasm]. diffusion: protein asparagine [c]<=>[r] (reversible), no gene assigned.
- S-adenosyl-L-methionine [mitochondrion] -> S-adenosyl-L-methionine [cytoplasm]. diffusion: S-adenosyl-L-methionine [m]=>[c], encoded by QCR9.
- sn-glycero-3-phosphocholine [extracellular] -> sn-glycero-3-phosphocholine [cytoplasm]. diffusion: sn-glycero-3-phosphocholine[e]<=>[c], encoded by KLMA_30601 or KLMA_30672.
- sn-glycero-3-phosphocholine [cytoplasm] -> sn-glycero-3-phosphocholine [extracellular]. diffusion: sn-glycero-3-phosphocholine[e]<=>[c] (reversible), encoded by KLMA_30601 or KLMA_30672.
- stearate [cytoplasm] -> stearate [extracellular]. diffusion: stearate [e]<=>[c], encoded by GRP78 or SSA2 or SSA3 or SSB or SSC1 or SSQ1.
- stearate [extracellular] -> stearate [cytoplasm]. diffusion: stearate [e]<=>[c] (reversible), encoded by GRP78 or SSA2 or SSA3 or SSB or SSC1 or SSQ1.
- stearate [cytoplasm] -> stearate [mitochondrion]. diffusion: stearate [m]<=>[c] (reversible), encoded by NCE102.
- stearate [mitochondrion] -> stearate [cytoplasm]. diffusion: stearate [m]<=>[c], encoded by NCE102.
- taurine [cytoplasm] -> taurine [extracellular]. diffusion: taurine[c]<=>[e], no gene assigned.
- taurine [extracellular] -> taurine [cytoplasm]. diffusion: taurine[c]<=>[e] (reversible), no gene assigned.
- (R)-S-lactoylglutathione [mitochondrion] + 3.9146e-06 prot_W0TFA2 [cytoplasm] -> glutathione [mitochondrion] + methylglyoxal [mitochondrion]. (R)-S-Lactoylglutathione methylglyoxal-lyase (isomerizing) (No1), encoded by GLO1.
- glutathione [mitochondrion] + methylglyoxal [mitochondrion] + 1.5263e-07 prot_W0TFA2 [cytoplasm] -> (R)-S-lactoylglutathione [mitochondrion]. (R)-S-Lactoylglutathione methylglyoxal-lyase (isomerizing) (reversible) (No1), encoded by GLO1.
- H2O [mitochondrion] + leukotriene A4 [mitochondrion] + 1.382e-05 prot_W0TGH6 [cytoplasm] -> leukotriene B4 [mitochondrion]. (7E,9E,11Z,14Z)-(5S,6S)-5,6-Epoxyicosa-7,9,11,14-tetraenoate hydrolase (No1), encoded by KLMA_80149.
- leukotriene B4 [mitochondrion] + 5.3419e-05 prot_W0TGH6 [cytoplasm] -> H2O [mitochondrion] + leukotriene A4 [mitochondrion]. (7E,9E,11Z,14Z)-(5S,6S)-5,6-Epoxyicosa-7,9,11,14-tetraenoate hydrolase (reversible) (No1), encoded by KLMA_80149.
- 3-hydroxypropanoate [mitochondrion] + coenzyme A [mitochondrion] + 1.0443e-06 prot_W0TDD4 [cytoplasm] -> 3-hydroxypropionyl-CoA [mitochondrion] + H2O [mitochondrion]. 3-hydroxypropanoate[m]+coenzyme A[m]<=>3-hydroxypropionyl-CoA[m]+H2O[m] (No1), encoded by EHD3.
- 3-hydroxypropionyl-CoA [mitochondrion] + H2O [mitochondrion] + 1.0443e-06 prot_W0TDD4 [cytoplasm] -> 3-hydroxypropanoate [mitochondrion] + coenzyme A [mitochondrion]. 3-hydroxypropanoate[m]+coenzyme A[m]<=>3-hydroxypropionyl-CoA[m]+H2O[m] (reversible) (No1), encoded by EHD3.
- 2-polyprenyl-6-hydroxyphenol [mitochondrion] + S-adenosyl-L-methionine [mitochondrion] + 3.9683e-05 prot_W0T302 [cytoplasm] -> 2-polyprenyl-6-methoxyphenol [mitochondrion] + H+ [mitochondrion] + S-adenosyl-L-homocysteine [mitochondrion]. 2-polyprenyl-6-hydroxyphenol[m]+S-adenosyl-L-methionine[m]<=>2-polyprenyl-6-methoxyphenol[m]+S-adenosyl-L-homocysteine[m] (No1), encoded by COQ3.
- 2-polyprenyl-6-methoxyphenol [mitochondrion] + H+ [mitochondrion] + S-adenosyl-L-homocysteine [mitochondrion] + 0.0011111 prot_W0T302 [cytoplasm] -> 2-polyprenyl-6-hydroxyphenol [mitochondrion] + S-adenosyl-L-methionine [mitochondrion]. 2-polyprenyl-6-hydroxyphenol[m]+S-adenosyl-L-methionine[m]<=>2-polyprenyl-6-methoxyphenol[m]+S-adenosyl-L-homocysteine[m] (reversible) (No1), encoded by COQ3.
- 3-polyprenyl-4,5-dihydroxybenzoate [mitochondrion] + S-adenosyl-L-methionine [mitochondrion] + 3.9683e-05 prot_W0T302 [cytoplasm] -> 3-polyprenyl-4-hydroxy-5-methoxybenzoate [mitochondrion] + H+ [mitochondrion] + S-adenosyl-L-homocysteine [mitochondrion]. 3-polyprenyl-4,5-dihydroxybenzoate[m]+S-adenosyl-L-methionine[m] => 3-polyprenyl-4-hydroxy-5-methoxybenzoate[m]+S-adenosyl-L-homocysteine[m] (No1), encoded by COQ3.
- 2-polyprenyl-6-methoxy-1,4-benzoquinone [mitochondrion] + S-adenosyl-L-methionine [mitochondrion] + 3.9683e-05 prot_W0T570 [cytoplasm] -> 2-polyprenyl-3-methyl-6-methoxy-1,4-benzoquinone [mitochondrion] + H+ [mitochondrion] + S-adenosyl-L-homocysteine [mitochondrion]. 2-polyprenyl-6-methoxy-1,4-benzoquinone[m]+S-adenosyl-L-methionine[m] => 2-polyprenyl-3-methyl-6-methoxy-1,4-benzoquinone[m]+S-adenosyl-L-homocysteine[m] (No1), encoded by COQ5.
- 2-polyprenyl-3-methyl-6-methoxy-1,4-benzoquinone [mitochondrion] + H+ [mitochondrion] + NADPH [mitochondrion] + oxygen [mitochondrion] + 0.00022222 prot_W0T8B8 [cytoplasm] -> 2-polyprenyl-3-methyl-5-hydroxy-6-methoxy-1,4-benzoquinone [mitochondrion] + H2O [mitochondrion] + NADP(+) [mitochondrion]. 2-polyprenyl-3-methyl-6-methoxy-1,4-benzoquinone[m]+H+[m]+NADPH[m]+oxygen[m] => 2-polyprenyl-3-methyl-5-hydroxy-6-methoxy-1,4-benzoquinone[m]+H2O[m]+NADP(+)[m] (No1), encoded by COQ7.
- 2-polyprenyl-3-methyl-5-hydroxy-6-methoxy-1,4-benzoquinone [mitochondrion] + S-adenosyl-L-methionine [mitochondrion] + 3.9683e-05 prot_W0T302 [cytoplasm] -> S-adenosyl-L-homocysteine [mitochondrion] + ubiquinone-6 [mitochondrion]. 2-polyprenyl-3-methyl-5-hydroxy-6-methoxy-1,4-benzoquinone[m]+S-adenosyl-L-methionine[m] => S-adenosyl-L-homocysteine[m]+ubiquinone-6[m] (No1), encoded by COQ3.
- 2-polyprenyl-6-methoxyphenol [mitochondrion] + oxygen [mitochondrion] + 1.4029e-05 prot_W0T2F2 [cytoplasm] -> 2-polyprenyl-6-methoxy-1,4-benzoquinone [mitochondrion] + H2O [mitochondrion]. 2-polyprenyl-6-methoxyphenol[m]+oxygen[m] => 2-polyprenyl-6-methoxy-1,4-benzoquinone[m]+H2O[m] (No1), encoded by COQ6.
- diphosphate [mitochondrion] + tRNA containing 6-isopentenyladenosine [mitochondrion] + 0.00027778 prot_W0TAL6 [cytoplasm] -> prenyl diphosphate [mitochondrion] + tRNA [mitochondrion]. delta2-isopentenyl-diphosphate:tRNA isopentenyltransferase (No1), encoded by miaA.
- prenyl diphosphate [mitochondrion] + tRNA [mitochondrion] + 0.00027778 prot_W0TAL6 [cytoplasm] -> diphosphate [mitochondrion] + tRNA containing 6-isopentenyladenosine [mitochondrion]. delta2-isopentenyl-diphosphate:tRNA isopentenyltransferase (reversible) (No1), encoded by miaA.